One subsystem of Path2Models BMID000000140366, a genome-scale metabolic model of Shewanella amazonensis (strain ATCC BAA-1098 / SB2B): 32 reactions and 58 genes.
The model assigns no subsystems; reactions are grouped by the KEGG pathway of their KEGG reaction, so a group may be only a fragment of its pathway. Arrows are two-way because the pipeline did not curate directions.

reaction | equation | compartment | EC | gene rule | PMID
5-phosphoribosylamine:diphosphate phospho-alpha-D-ribosyltransferase (glutamate-amidating) | H2O + L-glutamine zwitterion + 5-phosphoribosyl diphosphate ⇌ diphosphate(3-) + 5-phosphonato-D-ribosylaminium(1-) + L-glutamate | intracellular | 2.4.2.14 | Sama_2146 or MetaCyc_GH0T_2231_MONOMER | -
hydrogen-carbonate:L-glutamine amido-ligase (ADP-forming, carbamate-phosphorylating) | H2O + 2 ATP + L-glutamine zwitterion + bicarbonate ⇌ 2 H(+) + carbamoyl phosphate(2-) + 2 ADP + L-glutamate + phosphate | intracellular | 6.3.5.5 | Sama_2503 or Sama_2504 or MetaCyc_GH0T_2602_MONOMER or MetaCyc_GH0T_2603_MONOMER | -
carbamoyl-phosphate:L-aspartate carbamoyltransferase | H(+) + N-carbamoyl-L-aspartate(2-) + phosphate ⇌ carbamoyl phosphate(2-) + L-aspartate(1-) | intracellular | 2.1.3.2 | Sama_0840 or MetaCyc_GH0T_871_MONOMER | -
IMP:L-aspartate ligase (GDP-forming) | H(+) + IMP(2-) + L-aspartate(1-) + GTP ⇌ 2 H(+) + GDP(2-) + N(6)-(1,2-dicarboxylatoethyl)-AMP(4-) + phosphate | intracellular | 6.3.4.4 | Sama_3069 or MetaCyc_GH0T_3189_MONOMER | -
N6-(1,2-dicarboxyethyl)AMP AMP-lyase (fumarate-forming) | AMP + fumarate(2-) ⇌ N(6)-(1,2-dicarboxylatoethyl)-AMP(4-) | intracellular | 4.3.2.2 | Sama_2064 or MetaCyc_GH0T_2141_MONOMER | -
L-aspartate:L-glutamine amido-ligase (AMP-forming) | H2O + ATP + L-glutamine zwitterion + L-aspartate(1-) ⇌ H(+) + diphosphate(3-) + AMP + L-asparagine zwitterion + L-glutamate | intracellular | 6.3.5.4 | Sama_2101 or Sama_0299 or Sama_1722 or Sama_0856 or Sama_0857 or MetaCyc_GH0T_2186_MONOMER | -
L-Asparagine amidohydrolase | NH4(+) + L-aspartate(1-) ⇌ L-asparagine zwitterion + H2O | intracellular | 3.5.1.1, 3.5.1.38, 3.5.5.4 | Sama_0299 or Sama_1722 or Sama_2101 or MetaCyc_GH0T_1679_MONOMER or MetaCyc_GH0T_320_MONOMER or MetaCyc_GH0T_1785_MONOMER | -
L-aspartate:ammonia ligase (AMP-forming) | H(+) + diphosphate(3-) + AMP + L-asparagine zwitterion ⇌ NH4(+) + ATP + L-aspartate(1-) | intracellular | 6.3.1.1, 6.3.5.4 | Sama_0299 or Sama_1722 or Sama_2101 or MetaCyc_GH0T_2186_MONOMER | -
aspartate racemase | D-aspartate(1-) ⇌ L-aspartate(1-) | intracellular | 5.1.1.13 | Sama_2886 | -
L-Aspartic acid:oxygen oxidoreductase (deaminating) | H2O + dioxygen + L-aspartate(1-) ⇌ NH4(+) + hydrogen peroxide + oxaloacetate | intracellular | 1.4.3.15, 1.4.3.16, 1.4.3.2 | Sama_0873 | -
L-Aspartate ammonia-lyase | NH4(+) + fumarate(2-) ⇌ L-aspartate(1-) | intracellular | 3.5.1.38, 4.3.1.1 | Sama_0789 or MetaCyc_GH0T_819_MONOMER | -
L-Aspartate:2-oxoglutarate aminotransferase | oxaloacetate + L-glutamate ⇌ 2-oxoglutarate + L-aspartate(1-) | intracellular | 2.6.1.1 | Sama_1733 or MetaCyc_GH0T_1759_MONOMER | -
L-Alanine:2-oxoglutarate aminotransferase | pyruvate + L-glutamate ⇌ 2-oxoglutarate + L-alanine zwitterion | intracellular | 2.6.1.2 | Sama_1697 or Sama_1770 or Sama_3277 or MetaCyc_GH0T_1759_MONOMER | -
L-Glutamate:NADP+ oxidoreductase (transaminating) | H(+) + 2-oxoglutarate + L-glutamine zwitterion + NADPH ⇌ NADP(+) + 2 L-glutamate | intracellular | 1.4.1.13 | Sama_0856 or Sama_0857 or Sama_1592 or Sama_1733 or Sama_2101 or MetaCyc_GH0T_887_MONOMER or MetaCyc_GH0T_888_MONOMER | -
L-glutamate:NAD+ oxidoreductase (transaminating) | H(+) + NADH(2-) + 2-oxoglutarate + L-glutamine zwitterion ⇌ NAD(+) + 2 L-glutamate | intracellular | 1.4.1.14 | Sama_0856 or Sama_0857 or Sama_1592 or Sama_1733 or Sama_2101 | -
L-glutamate:NAD+ oxidoreductase (deaminating) | H2O + NAD(+) + L-glutamate ⇌ H(+) + NADH(2-) + NH4(+) + 2-oxoglutarate | intracellular | 1.4.1.2, 1.4.1.3, 1.4.1.4 | Sama_1592 or Sama_0856 or Sama_0857 or Sama_1733 | -
4-aminobutanoate:2-oxoglutarate aminotransferase | 4-oxobutanoate + L-glutamate ⇌ 4-aminobutanoate + 2-oxoglutarate | intracellular | 2.6.1.19 | Sama_2636 or MetaCyc_GH0T_2751_MONOMER | -
L-glutamate 1-carboxy-lyase (4-aminobutanoate-forming) | H(+) + L-glutamate ⇌ CO(2) + 4-aminobutanoate | intracellular | 4.1.1.15, 4.1.1.19 | Sama_1200 | -
4-aminobutyrate transaminase (pyruvate dependent) | 4-oxobutanoate + L-alanine zwitterion ⇌ 4-aminobutanoate + pyruvate | intracellular | 2.6.1.-, 2.6.1.96 | Sama_2636 | -
L-Alanine:glyoxylate aminotransferase | pyruvate + glycine ⇌ L-alanine zwitterion + glyoxylate | intracellular | 2.6.1.44 | Sama_3277 or Sama_1697 or Sama_1770 | -
L-Alanine:NAD+ oxidoreductase (deaminating) | H2O + L-alanine zwitterion + NAD(+) ⇌ H(+) + NADH(2-) + NH4(+) + pyruvate | intracellular | 1.4.1.1 | Sama_1770 or Sama_1697 or Sama_3277 or MetaCyc_GH0T_1836_MONOMER | -
Succinate-semialdehyde:NAD+ oxidoreductase | 2 H(+) + NADH(2-) + succinate(2-) ⇌ 4-oxobutanoate + H2O + NAD(+) | intracellular | 1.2.1.16, 1.2.1.24 | Sama_2637 | -
(S)-1-pyrroline-5-carboxylate:NAD+ oxidoreductase | 2 H2O + (S)-1-pyrroline-5-carboxylate + NAD(+) ⇌ H(+) + NADH(2-) + L-glutamate | intracellular | 1.5.1.-, 1.5.1.12 | Sama_2676 | -
L-Glutamate:ammonia ligase (ADP-forming) | H(+) + L-glutamine zwitterion + ADP + phosphate ⇌ NH4(+) + ATP + L-glutamate | intracellular | 6.3.1.2 | Sama_1174 or Sama_2644 or Sama_3416 or Sama_2487 or MetaCyc_GH0T_1218_MONOMER or MetaCyc_GH0T_2759_MONOMER or MetaCyc_GH0T_3541_MONOMER | -
L-Glutamine amidohydrolase | H2O + L-glutamine zwitterion ⇌ NH4(+) + L-glutamate | intracellular | 1.4.1.13, 1.4.7.1, 3.5.1.2, 3.5.1.38, 4.3.3.6, 6.3.5.4, 6.3.5.5 | Sama_2487 or Sama_1174 or Sama_2644 or Sama_3416 or MetaCyc_GH0T_2186_MONOMER or MetaCyc_GH0T_887_MONOMER or MetaCyc_GH0T_888_MONOMER or MetaCyc_GH0T_2586_MONOMER or MetaCyc_GH0T_2602_MONOMER or MetaCyc_GH0T_2603_MONOMER | -
(S)-1-pyrroline-5-carboxylate:NADP+ oxidoreductase | 2 H2O + (S)-1-pyrroline-5-carboxylate + NADP(+) ⇌ H(+) + NADPH + L-glutamate | intracellular | 1.5.1.12 | Sama_2676 or MetaCyc_GH0T_2791_MONOMER | -
L-glutamine:D-fructose-6-phosphate isomerase (deaminating) | L-glutamine zwitterion + beta-D-fructofuranose 6-phosphate(2-) ⇌ 2-ammonio-2-deoxy-D-glucopyranose 6-phosphate(1-) + L-glutamate | intracellular | 2.6.1.16 | Sama_0945 or Sama_3639 or Sama_1435 or MetaCyc_GH0T_3769_MONOMER or MetaCyc_GH0T_976_MONOMER | -
L-Glutamate:NADP+ oxidoreductase (deaminating) | H2O + NADP(+) + L-glutamate ⇌ H(+) + NH4(+) + 2-oxoglutarate + NADPH | intracellular | 1.4.1.13, 1.4.1.2, 1.4.1.3, 1.4.1.4 | Sama_0856 or Sama_0857 or Sama_1592 or Sama_1733 or MetaCyc_GH0T_887_MONOMER or MetaCyc_GH0T_888_MONOMER | -
Succinate-semialdehyde:NADP+ oxidoreductase | 2 H(+) + succinate(2-) + NADPH ⇌ 4-oxobutanoate + H2O + NADP(+) | intracellular | 1.2.1.16, 1.2.1.79 | Sama_2637 or MetaCyc_GH0T_2752_MONOMER | -
L-alanine:oxaloacetate aminotransferase | pyruvate + L-aspartate(1-) ⇌ L-alanine zwitterion + oxaloacetate | intracellular | 2.6.1.12 | Sama_1697 or Sama_1770 or Sama_3277 | -
L-Citrulline:L-aspartate ligase (AMP-forming) | H(+) + diphosphate(3-) + AMP + (N(omega)-L-arginino)succinate(1-) ⇌ L-citrulline zwitterion + ATP + L-aspartate(1-) | intracellular | 6.3.4.5 | Sama_0259 or MetaCyc_GH0T_280_MONOMER | -
2-(Nomega-L-arginino)succinate arginine-lyase (fumarate-forming) | L-argininium(1+) + fumarate(2-) ⇌ (N(omega)-L-arginino)succinate(1-) | intracellular | 4.3.2.1 | Sama_0260 or MetaCyc_GH0T_281_MONOMER | -

Subsystem: Alanine, aspartate and glutamate metabolism